AGORA2 Enterococcus faecium E1039: Plant polysaccharide degradation
Organism: Enterococcus faecium E1039
11 reactions and 13 genes.

1. UDP-apiose:apigenin 7-O-beta-D-glucoside 2-O-beta-D-apiofuranosyltransferase
   Apigenin 7-O-beta-D-glucoside + UDP-apiose <-> Apigenin 7-O-[beta-D-apiosyl-(1->2)-beta-D-glucoside] + H+ + UDP  (cytosol)
   Genes: EFME1039_RS14040

2. arabinotriose arabinosidase, EC 3.2.1.55
   Arabinotriose + 2 H2O -> 3 L-arabinose  (extracellular space)
   Genes: EFME1039_RS06740 or WP_002297693.1

3. Digalacturonate hydrolase
   Digalacturonate + H2O <-> 2 D-Galacturonate  (cytosol)
   Genes: EFME1039_RS14510 or WP_002319527.1

4. a-galactosidase (melibiose), EC 3.2.1.22
   H2O + Melibiose -> D-Galactose + D-glucose  (cytosol)
   Genes: EFME1039_RS10840 or WP_002319101.1

5. a-galactosidase (stachyose), EC 3.2.1.22
   H2O + Stachyose <-> D-Galactose + Raffinose  (cytosol)
   Genes: WP_002319101.1 or EFME1039_RS10840

6. Raffinose galactohydrolase, EC 3.2.1.22
   H2O + Raffinose -> D-Galactose + Sucrose  (cytosol)
   Genes: WP_002319101.1 or EFME1039_RS10840

7. sucrose hydrolyzing enzyme, EC 3.2.1.26
   H2O + Sucrose -> D-Fructose + D-glucose  (cytosol)
   Genes: WP_002302020.1 or (EFME1039_RS11220 or EFME1039_RS15265 or WP_002319607.1)

8. Beta-2-1 fructan degradation, extracellular, EC 3.2.1.65
   2 H2O + Kestose (2 fru, 1 glc inulin-type fructo-oligosaccharide) -> 2 D-Fructose + D-glucose  (extracellular space)

9. Beta-2-1 fructan degradation, extracellular, EC 3.2.1.65
   4 H2O + Kestopentaose (4 fru, 1 glc inulin-type fructo-oligosaccharide) -> 4 D-Fructose + D-glucose  (extracellular space)

10. Beta-2-1 fructan degradation, extracellular, EC 3.2.1.65
   3 H2O + Kestotetraose (3 fru, 1 glc inulin-type fructo-oligosaccharide) -> 3 D-Fructose + D-glucose  (extracellular space)

11. Vicianin hydrolase
   Benzaldehyde cyanohydrin + Vicianose <-> H2O + (R)-Vicianin  (cytosol)
   Genes: EFME1039_RS09380 or WP_025477802.1